AGORA2 Salmonella enterica subsp enterica serovar Typhimurium str STm12: Transport, periplasmatic (part 1 of 2)
Organism: Salmonella enterica subsp enterica serovar Typhimurium str STm12
441 reactions.

1. (S)-propane-1,2-diol diffusion extracellular to periplasm (12PPD_Stex)
   (S)-propane-1,2-diol [extracellular space] <=> (S)-propane-1,2-diol [periplasm]

2. S-Propane-1,2-diol facilitated transport, periplasmatic (12PPDtpp)
   (S)-propane-1,2-diol [periplasm] <=> (S)-propane-1,2-diol [cytosol]

3. 1,5-Diaminopentane diffusion extracellular to periplasm (15DAPtex)
   1,5-Diaminopentane [extracellular space] <=> 1,5-Diaminopentane [periplasm]

4. Lysine/Cadaverine antiporter, periplasmatic (CADVtpp)
   1,5-Diaminopentane [cytosol] + H+ [periplasm] + L-lysine [periplasm] <=> 1,5-Diaminopentane [periplasm] + H+ [cytosol] + L-lysine [cytosol]

5. L-lysine reversible transport via proton symport, periplasmatic (LYSt2rpp)
   H+ [periplasm] + L-lysine [periplasm] <=> H+ [cytosol] + L-lysine [cytosol]

6. L-lysine transport out via proton antiport (cytoplasm to extracellular), periplasmatic (LYSt3pp)
   H+ [periplasm] + L-lysine [cytosol] => H+ [cytosol] + L-lysine [periplasm]

7. L-lysine diffusion extracellular to periplasm (LYS_Ltex)
   L-lysine [extracellular space] <=> L-lysine [periplasm]

8. 1,5-Diaminopentane (cadaverine) export, periplasmatic (15DAPtpp)
   1,5-Diaminopentane [cytosol] => 1,5-Diaminopentane [periplasm]

9. 2-Dehydro-3-deoxy-D-gluconate diffusion extracellular to periplasm (2DDGLCNtex)
   2-Dehydro-3-deoxy-D-gluconate [extracellular space] <=> 2-Dehydro-3-deoxy-D-gluconate [periplasm]

10. 2-dehydro-3-deoxy-D-gluconate transport via proton symport, reversible, periplasmatic (DDGLCNt2rpp)
   2-Dehydro-3-deoxy-D-gluconate [periplasm] + H+ [periplasm] <=> 2-Dehydro-3-deoxy-D-gluconate [cytosol] + H+ [cytosol]

11. 2-Demethylmenaquinone 8 diffusion extracellular to periplasm (2DMMQ8tex)
   2-Demethylmenaquinone 8 [extracellular space] <=> 2-Demethylmenaquinone 8 [periplasm]

12. 2-Demethylmenaquinone 8 uptake via ABC transporter, periplasmatic (2DMMQ8abcpp)
   2-Demethylmenaquinone 8 [periplasm] + ATP [cytosol] + H2O [cytosol] => 2-Demethylmenaquinone 8 [cytosol] + ADP [cytosol] + H+ [cytosol] + phosphate [cytosol]

13. (3,4-dihydroxyphenyl)acetate diffusion extracellular to periplasm (34DHPHAtex)
   (3,4-dihydroxyphenyl)acetate [extracellular space] <=> (3,4-dihydroxyphenyl)acetate [periplasm]

14. (3,4-dihydroxyphenyl)acetate transport in via proton symport reversible, periplasmatic (34DHPHAt2rpp)
   (3,4-dihydroxyphenyl)acetate [periplasm] + H+ [periplasm] <=> (3,4-dihydroxyphenyl)acetate [cytosol] + H+ [cytosol]

15. L-dopa diffusion extracellular to periplasm (34DHPHEtex)
   L-dopa [extracellular space] <=> L-dopa [periplasm]

16. L-Dopa/Dopamine antiport, periplasmatic (DOPA34DHPHEtpp)
   L-dopa [periplasm] + Dopamine [cytosol] <=> L-dopa [cytosol] + Dopamine [periplasm]

17. Dopamine diffusion extracellular to periplasm (DOPAtex)
   Dopamine [extracellular space] <=> Dopamine [periplasm]

18. 3-Hydroxyphenylacetate diffusion extracellular to periplasm (3HPHACtex)
   3-Hydroxyphenylacetate [extracellular space] <=> 3-Hydroxyphenylacetate [periplasm]

19. 3-Hydroxyphenylacetate transport in via proton symport reversible, periplasmatic (33HPHACt2rpp)
   3-Hydroxyphenylacetate [periplasm] + H+ [periplasm] <=> 3-Hydroxyphenylacetate [cytosol] + H+ [cytosol]

20. 4-Aminobutanoate diffusion extracellular to periplasm (4ABUTtex)
   4-Aminobutanoate [extracellular space] <=> 4-Aminobutanoate [periplasm]

21. Transport of 4-Aminobutyrate  via Proton Symport, Reversible, periplasmatic (ABUTt2rpp)
   4-Aminobutanoate [periplasm] + H+ [periplasm] <=> 4-Aminobutanoate [cytosol] + H+ [cytosol]

22. (4-hydroxyphenyl)acetaldehyde diffusion extracellular to periplasm (4HOXPACDtex)
   (4-hydroxyphenyl)acetaldehyde [extracellular space] <=> (4-hydroxyphenyl)acetaldehyde [periplasm]

23. (4-hydroxyphenyl)acetaldehyde transport in via proton symport reversible, periplasmatic (4HOXPACDt2rpp)
   (4-hydroxyphenyl)acetaldehyde [periplasm] + H+ [periplasm] <=> (4-hydroxyphenyl)acetaldehyde [cytosol] + H+ [cytosol]

24. 5-aminosalicylic acid (Mesalamine) diffusion extracellular to periplasm (5ASAtex)
   5-Aminosalicylic Acid (Mesalamine) [extracellular space] <=> 5-Aminosalicylic Acid (Mesalamine) [periplasm]

25. 5-aminosalicylic acid permease, periplasmatic (5ASAppp)
   5-Aminosalicylic Acid (Mesalamine) [periplasm] <=> 5-Aminosalicylic Acid (Mesalamine) [cytosol]

26. 5-Fluorouracil diffusion extracellular to periplasm (5FURAtex)
   5-Fluorouracil [extracellular space] <=> 5-Fluorouracil [periplasm]

27. 5-Fluorouracil transport via Faciliated Diffusion, periplasmatic (5FURAtpp)
   5-Fluorouracil [periplasm] <=> 5-Fluorouracil [cytosol]

28. 7-Aminoclonazepam diffusion extracellular to periplasm (7A_CZPtex)
   7-Aminoclonazepam [extracellular space] <=> 7-Aminoclonazepam [periplasm]

29. N-Acetyl-5-Aminosalicylic Acid permease, periplasmatic (AC5ASAppp)
   N-Acetyl-5-Aminosalicylic Acid [cytosol] <=> N-Acetyl-5-Aminosalicylic Acid [periplasm]

30. N-Acetyl-5-Aminosalicylic Acid diffusion extracellular to periplasm (AC5ASAtex)
   N-Acetyl-5-Aminosalicylic Acid [extracellular space] <=> N-Acetyl-5-Aminosalicylic Acid [periplasm]

31. acetaldehyde diffusion extracellular to periplasm (ACALDtex)
   Acetaldehyde [extracellular space] <=> Acetaldehyde [periplasm]

32. Acetaldehyde Reversible Transport, periplasmatic (ACALDtpp)
   Acetaldehyde [periplasm] <=> Acetaldehyde [cytosol]

33. N-acetyl-D-glucosamine diffusion extracellular to periplasm (ACGAMtex)
   N-acetyl-D-glucosamine [extracellular space] <=> N-acetyl-D-glucosamine [periplasm]

34. N-acetylglucosamine transport via proton symport irreversible, periplasmatic (ACGAMt2pp)
   N-acetyl-D-glucosamine [periplasm] + H+ [periplasm] => N-acetyl-D-glucosamine [cytosol] + H+ [cytosol]

35. N-Acetyl-D-glucosamine transport via PEP:Pyr PTS, periplasmatic (ACGAptspp)
   N-acetyl-D-glucosamine [periplasm] + Phosphoenolpyruvate [cytosol] => N-acetyl-D-glucosamine 6-phosphate(2-) [cytosol] + Pyruvate [cytosol]

36. Transport of Pyruvate Reversible via Proton Symport, periplasmatic (PYRt2rpp)
   H+ [periplasm] + Pyruvate [periplasm] <=> H+ [cytosol] + Pyruvate [cytosol]

37. N-Acetylisoniazid permease, periplasmatic (ACISNZDppp)
   N-Acetylisoniazid [cytosol] <=> N-Acetylisoniazid [periplasm]

38. N-Acetylisoniazid diffusion extracellular to periplasm (ACISNZDtex)
   N-Acetylisoniazid [extracellular space] <=> N-Acetylisoniazid [periplasm]

39. N-acetylneuraminate diffusion extracellular to periplasm (ACNAMtex)
   N-acetylneuraminate [extracellular space] <=> N-acetylneuraminate [periplasm]

40. N-acetylneuraminic acid uptake via ABC transporter, periplasmatic (ACNAMabcpp)
   N-acetylneuraminate [periplasm] + ATP [cytosol] + H2O [cytosol] => N-acetylneuraminate [cytosol] + ADP [cytosol] + H+ [cytosol] + phosphate [cytosol]

41. acetate diffusion extracellular to periplasm (ACtex)
   Acetate [extracellular space] <=> Acetate [periplasm]

42. acetate transporter, periplasmatic (ACtrpp)
   Acetate [periplasm] <=> Acetate [cytosol]

43. Adenine diffusion extracellular to periplasm (ADEtex)
   Adenine [extracellular space] <=> Adenine [periplasm]

44. Adenosine diffusion extracellular to periplasm (ADNtex)
   Adenosine [extracellular space] <=> Adenosine [periplasm]

45. Adenosine Transport Cnt3, periplasmatic (ADNCNT3tcpp)
   Adenosine [periplasm] + H+ [periplasm] <=> Adenosine [cytosol] + H+ [cytosol]

46. Adenosylcobalamin diffusion extracellular to periplasm (ADOCBLtex)
   Adenosylcobalamin [extracellular space] <=> Adenosylcobalamin [periplasm]

47. Adenosylcobalamin transport via ABC system, periplasmatic (ADOCBLabcpp)
   Adenosylcobalamin [periplasm] + ATP [cytosol] + H2O [cytosol] => Adenosylcobalamin [cytosol] + ADP [cytosol] + H+ [cytosol] + phosphate [cytosol]

48. Release of B12 by SIMPle Diffusion, periplasmatic (CBLTDepp)
   Adenosylcobalamin [cytosol] => Adenosylcobalamin [periplasm]

49. 2-Oxoglutarate diffusion extracellular to periplasm (AKGtex)
   2-Oxoglutarate [extracellular space] <=> 2-Oxoglutarate [periplasm]

50. 2-oxoglutarate reversible transport via symport, periplasmatic (AKGt2rpp)
   2-Oxoglutarate [periplasm] + H+ [periplasm] <=> 2-Oxoglutarate [cytosol] + H+ [cytosol]

51. L-alanyl-L-aspartate diffusion extracellular to periplasm (ALAASPtex)
   L-alanyl-L-aspartate [extracellular space] <=> L-alanyl-L-aspartate [periplasm]

52. L-alanyl-L-aspartate transport via ABC system, periplasmatic (ALAASPabcpp)
   L-alanyl-L-aspartate [periplasm] + ATP [cytosol] + H2O [cytosol] => ADP [cytosol] + L-alanyl-L-aspartate [cytosol] + H+ [cytosol] + phosphate [cytosol]

53. L-alanyl-L-glutamine diffusion extracellular to periplasm (ALAGLNtex)
   L-alanyl-L-glutamine [extracellular space] <=> L-alanyl-L-glutamine [periplasm]

54. L-alanyl-L-glutamine transport via ABC system, periplasmatic (ALAGLNabcpp)
   L-alanyl-L-glutamine [periplasm] + ATP [cytosol] + H2O [cytosol] => ADP [cytosol] + L-alanyl-L-glutamine [cytosol] + H+ [cytosol] + phosphate [cytosol]

55. L-alanyl-L-glutamate diffusion extracellular to periplasm (ALAGLUtex)
   L-alanyl-L-glutamate [extracellular space] <=> L-alanyl-L-glutamate [periplasm]

56. L-alanyl-L-glutamate transport via ABC system, periplasmatic (ALAGLUabcpp)
   L-alanyl-L-glutamate [periplasm] + ATP [cytosol] + H2O [cytosol] => ADP [cytosol] + L-alanyl-L-glutamate [cytosol] + H+ [cytosol] + phosphate [cytosol]

57. L-alanylglycine diffusion extracellular to periplasm (ALAGLYtex)
   L-alanylglycine [extracellular space] <=> L-alanylglycine [periplasm]

58. L-alanylglycine transport via ABC system, periplasmatic (ALAGLYabcpp)
   L-alanylglycine [periplasm] + ATP [cytosol] + H2O [cytosol] => ADP [cytosol] + L-alanylglycine [cytosol] + H+ [cytosol] + phosphate [cytosol]

59. L-alanyl-L-histidine diffusion extracellular to periplasm (ALAHIStex)
   L-alanyl-L-histidine [extracellular space] <=> L-alanyl-L-histidine [periplasm]

60. L-alanyl-L-histidine transport via ABC system, periplasmatic (ALAHISabcpp)
   L-alanyl-L-histidine [periplasm] + ATP [cytosol] + H2O [cytosol] => ADP [cytosol] + L-alanyl-L-histidine [cytosol] + H+ [cytosol] + phosphate [cytosol]

61. L-alanyl-L-leucine diffusion extracellular to periplasm (ALALEUtex)
   L-alanyl-L-leucine [extracellular space] <=> L-alanyl-L-leucine [periplasm]

62. L-alanyl-L-leucine transport via ABC system, periplasmatic (ALALEUabcpp)
   L-alanyl-L-leucine [periplasm] + ATP [cytosol] + H2O [cytosol] => ADP [cytosol] + L-alanyl-L-leucine [cytosol] + H+ [cytosol] + phosphate [cytosol]

63. L-alanyl-L-threonine diffusion extracellular to periplasm (ALATHRtex)
   L-alanyl-L-threonine [extracellular space] <=> L-alanyl-L-threonine [periplasm]

64. L-alanyl-L-threonine transport via ABC system, periplasmatic (ALATHRabcpp)
   L-alanyl-L-threonine [periplasm] + ATP [cytosol] + H2O [cytosol] => ADP [cytosol] + L-alanyl-L-threonine [cytosol] + H+ [cytosol] + phosphate [cytosol]

65. D-alanine diffusion extracellular to periplasm (ALA_Dtex)
   D-alanine [extracellular space] <=> D-alanine [periplasm]

66. D-Alanine Transport via Proton Symport, periplasmatic (DALAt2rpp)
   D-alanine [periplasm] + H+ [periplasm] <=> D-alanine [cytosol] + H+ [cytosol]

67. L-alanine diffusion extracellular to periplasm (ALA_Ltex)
   L-alanine [extracellular space] <=> L-alanine [periplasm]

68. Transport of Alanine via Pat4, periplasmatic (ALAPAT4tepp)
   L-alanine [periplasm] <=> L-alanine [cytosol]

69. L-alanine transport in via proton symport, periplasmatic (ALAt2pp)
   L-alanine [periplasm] + H+ [periplasm] => L-alanine [cytosol] + H+ [cytosol]

70. Allantoin diffusion extracellular to periplasm (ALLTNtex)
   Allantoin [extracellular space] <=> Allantoin [periplasm]

71. Allatoin transport in via proton symport, periplasmatic (ALLTNt2rpp)
   Allantoin [periplasm] + H+ [periplasm] <=> Allantoin [cytosol] + H+ [cytosol]

72. 7-Amino Nitrozepam diffusion extracellular to periplasm (ANZPtex)
   7-Amino Nitrozepam [extracellular space] <=> 7-Amino Nitrozepam [periplasm]

73. Arabinotriose diffusion extracellular to periplasm (ARABTTRtex)
   Arabinotriose [extracellular space] <=> Arabinotriose [periplasm]

74. L-arabinose diffusion extracellular to periplasm (ARAB_Ltex)
   L-arabinose [extracellular space] <=> L-arabinose [periplasm]

75. L-arabinose transport via ABC system, periplasmatic (ARBabcpp), EC 3.6.3.17
   L-arabinose [periplasm] + ATP [cytosol] + H2O [cytosol] => ADP [cytosol] + L-arabinose [cytosol] + H+ [cytosol] + phosphate [cytosol]

76. Arbutin diffusion extracellular to periplasm (ARBTtex)
   Arbutin [extracellular space] <=> Arbutin [periplasm]

77. arbutin transport via PEP:Pyr PTS, periplasmatic (ARBTptspp)
   Arbutin [periplasm] + Phosphoenolpyruvate [cytosol] => Arbutin 6-phosphate [cytosol] + Pyruvate [cytosol]

78. L-arginine diffusion extracellular to periplasm (ARG_Ltex)
   L-arginine [extracellular space] <=> L-arginine [periplasm]

79. Y+Lat2 Utilized Transport, periplasmatic (r1667pp)
   L-arginine [periplasm] + Ornithine [cytosol] <=> L-arginine [cytosol] + Ornithine [periplasm]

80. ornithine transport via ABC system, periplasmatic (ORNabcpp), EC 3.6.3.21
   ATP [cytosol] + H2O [cytosol] + Ornithine [periplasm] => ADP [cytosol] + H+ [cytosol] + Ornithine [cytosol] + phosphate [cytosol]

81. orntithine reversible transport in via proton symport, periplasmatic (ORNt2rpp)
   H+ [periplasm] + Ornithine [periplasm] <=> H+ [cytosol] + Ornithine [cytosol]

82. putrescine/ornithine antiporter, periplasmatic (PTRCORNt7pp)
   Ornithine [cytosol] + Putrescine [periplasm] <=> Ornithine [periplasm] + Putrescine [cytosol]

83. Ornithine diffusion extracellular to periplasm (ORNtex)
   Ornithine [extracellular space] <=> Ornithine [periplasm]

84. L-aspartate diffusion extracellular to periplasm (ASP_Ltex)
   L-aspartate [extracellular space] <=> L-aspartate [periplasm]

85. L-aspartate transport via ABC system, periplasmatic (ASPabcpp), EC 3.6.3.21
   L-aspartate [periplasm] + ATP [cytosol] + H2O [cytosol] => ADP [cytosol] + L-aspartate [cytosol] + H+ [cytosol] + phosphate [cytosol]

86. Aspartate transport via proton symport (2 H) irreversible, periplasmatic (ASPt2_2ipp)
   L-aspartate [periplasm] + 2 H+ [periplasm] => L-aspartate [cytosol] + 2 H+ [cytosol]

87. L-asparate transport via proton symport (3 H), periplasmatic (ASPt2_3pp)
   L-aspartate [periplasm] + 3 H+ [periplasm] => L-aspartate [cytosol] + 3 H+ [cytosol]

88. (R)-3-hydroxybutyrate diffusion extracellular to periplasm (BHBtex)
   (R)-3-hydroxybutyrate [extracellular space] <=> (R)-3-hydroxybutyrate [periplasm]

89. Transport of (R)-3-hydroxybutanoate [extraorganism-cytosol](passive), periplasmatic (BHBtppp)
   (R)-3-hydroxybutyrate [periplasm] <=> (R)-3-hydroxybutyrate [cytosol]

90. Benzamide transport via proton symport, periplasm (BZAMt2rpp)
   Benzamide [periplasm] + H+ [periplasm] <=> Benzamide [cytosol] + H+ [cytosol]

91. beta-glucuronidase reaction product export Benzoate, periplasmatic (BZtepp)
   benzoate [cytosol] => benzoate [periplasm]

92. benzoate diffusion extracellular to periplasm (BZtex)
   benzoate [extracellular space] <=> benzoate [periplasm]

93. chenodeoxycholate diffusion extracellular to periplasm (C02528tex)
   chenodeoxycholate [extracellular space] <=> chenodeoxycholate [periplasm]

94. calcium(2+) diffusion extracellular to periplasm (CA2tex), EC 3.6.3.8
   calcium(2+) [extracellular space] <=> calcium(2+) [periplasm]

95. Calcium transport via proton antiport, irreversible, periplasmatic (CAt4ipp)
   calcium(2+) [periplasm] + H+ [cytosol] => calcium(2+) [cytosol] + H+ [periplasm]

96. Cob(I)alamin diffusion extracellular to periplasm (CBL1tex)
   Cob(I)alamin [extracellular space] <=> Cob(I)alamin [periplasm]

97. Cob(1)alamin transport via ABC system, periplasmatic (CBL1abcpp), EC 3.6.3.33
   ATP [cytosol] + Cob(I)alamin [periplasm] + H2O [cytosol] => ADP [cytosol] + Cob(I)alamin [cytosol] + H+ [cytosol] + phosphate [cytosol]

98. Cobalamin secretion, periplasmatic (CBl1tepp)
   Cob(I)alamin [cytosol] => Cob(I)alamin [periplasm]

99. Cob(II)alamin diffusion extracellular to periplasm (CBL2tex)
   Cob(II)alamin [extracellular space] <=> Cob(II)alamin [periplasm]

100. Cob(II)alamin transport via ABC system, periplasmatic (CBL2abcpp)
   ATP [cytosol] + Cob(II)alamin [periplasm] + H2O [cytosol] => ADP [cytosol] + Cob(II)alamin [cytosol] + H+ [cytosol] + phosphate [cytosol]

101. cadmium transport out via ABC system, periplasmatic (CD2abc1pp)
   ATP [cytosol] + Cadmium [cytosol] + H2O [cytosol] => ADP [cytosol] + Cadmium [periplasm] + H+ [cytosol] + phosphate [cytosol]

102. Cadmium diffusion extracellular to periplasm (CD2tex)
   Cadmium [extracellular space] <=> Cadmium [periplasm]

103. L-cysteinylglycine diffusion extracellular to periplasm (CGLYtex)
   L-cysteinylglycine [extracellular space] <=> L-cysteinylglycine [periplasm]

104. L-cysteinylglycine transport via ABC system, periplasmatic (CGLYabcpp)
   ATP [cytosol] + L-cysteinylglycine [periplasm] + H2O [cytosol] => ADP [cytosol] + L-cysteinylglycine [cytosol] + H+ [cytosol] + phosphate [cytosol]

105. Chloramphenicol diffusion extracellular to periplasm (CHLPHNCLtex)
   Chloramphenicol [extracellular space] <=> Chloramphenicol [periplasm]

106. Cholate diffusion extracellular to periplasm (CHOLATEtex)
   Cholate [extracellular space] <=> Cholate [periplasm]

107. Citrate diffusion extracellular to periplasm (CITtex)
   Citrate [extracellular space] <=> Citrate [periplasm]

108. citrate transport in via proton symport, periplasmatic (CITt2pp)
   Citrate [periplasm] + H+ [periplasm] => Citrate [cytosol] + H+ [cytosol]

109. Citrate transport via succinate antiport, periplasmatic (CITt7pp)
   Citrate [periplasm] + Succinate [cytosol] <=> Citrate [cytosol] + Succinate [periplasm]

110. succinate transport via proton symport (2 H), periplasmatic (SUCCt2_2pp)
   2 H+ [periplasm] + Succinate [periplasm] => 2 H+ [cytosol] + Succinate [cytosol]

111. Succinate transport via diffusion, periplasmatic (SUCCtpp)
   Succinate [cytosol] <=> Succinate [periplasm]

112. Succintate transport via proton symport (3 H), periplasmatic (SUCCt2_3pp)
   3 H+ [periplasm] + Succinate [periplasm] => 3 H+ [cytosol] + Succinate [cytosol]

113. Succinate diffusion extracellular to periplasm (SUCCtex)
   Succinate [extracellular space] <=> Succinate [periplasm]

114. Chloride diffusion extracellular to periplasm (CLtex)
   Chloride [extracellular space] <=> Chloride [periplasm]

115. Major Facilitator(MFS) TCDB:2.A.1.14.6, periplasmatic (r2137pp)
   Chloride [periplasm] <=> Chloride [cytosol]

116. carbon dioxide diffusion extracellular to periplasm (CO2tex)
   CO2 [extracellular space] <=> CO2 [periplasm]

117. CO2 Transporter via Diffusion, periplasmatic (CO2tpp)
   CO2 [periplasm] <=> CO2 [cytosol]

118. Co2+ diffusion extracellular to periplasm (COBALT2tex)
   Co2+ [extracellular space] <=> Co2+ [periplasm]

119. cobalt transport in/out via permease (no H+), periplasmatic (COBALTt5pp)
   Co2+ [cytosol] <=> Co2+ [periplasm]

120. L-Carnitine diffusion extracellular to periplasm (CRNtex)
   L-Carnitine [extracellular space] <=> L-Carnitine [periplasm]

121. Carnitine/butyrobetaine antiporter, periplasmatic (CRNt7pp)
   L-Carnitine [periplasm] + gamma-butyrobetaine [cytosol] <=> L-Carnitine [cytosol] + gamma-butyrobetaine [periplasm]

122. gamma-butyrobetaine diffusion extracellular to periplasm (GBBTNtex)
   gamma-butyrobetaine [extracellular space] <=> gamma-butyrobetaine [periplasm]

123. cytosine diffusion extracellular to periplasm (CSNtex)
   cytosine [extracellular space] <=> cytosine [periplasm]

124. cytosine transport in via proton symport, periplasmatic (CSNt2pp)
   cytosine [periplasm] + H+ [periplasm] => cytosine [cytosol] + H+ [cytosol]

125. crotonobetaine diffusion extracellular to periplasm (CTBTtex)
   crotonobetaine [extracellular space] <=> crotonobetaine [periplasm]

126. Crotonobetaine transport, periplasmatic (CTBTtpp)
   crotonobetaine [cytosol] => crotonobetaine [periplasm]

127. Cu2+ diffusion extracellular to periplasm (CU2tex)
   Cu2+ [extracellular space] <=> Cu2+ [periplasm]

128. Copper transport via ABC system, periplasmatic (Cuabcpp)
   ATP [cytosol] + Cu2+ [periplasm] + H2O [cytosol] => ADP [cytosol] + Cu2+ [cytosol] + H+ [cytosol] + phosphate [cytosol]

129. Copper export via ATPase, periplasmatic (Cut1pp)
   ATP [cytosol] + Cu2+ [cytosol] + H2O [cytosol] => ADP [cytosol] + Cu2+ [periplasm] + H+ [cytosol] + phosphate [cytosol]

130. L-cysteine diffusion extracellular to periplasm (CYS_Ltex)
   L-cysteine [extracellular space] <=> L-cysteine [periplasm]

131. L-cysteine reversible transport via proton symport, periplasmatic (CYSt2rpp)
   L-cysteine [periplasm] + H+ [periplasm] <=> L-cysteine [cytosol] + H+ [cytosol]

132. Cytidine diffusion extracellular to periplasm (CYTDtex)
   Cytidine [extracellular space] <=> Cytidine [periplasm]

133. Cytidine Transport in via Proton Symport, Reversible, periplasmatic (CYTDt2rpp)
   Cytidine [periplasm] + H+ [periplasm] <=> Cytidine [cytosol] + H+ [cytosol]

134. Clonazepam diffusion extracellular to periplasm (CZPtex)
   Clonazepam [extracellular space] <=> Clonazepam [periplasm]

135. 2-deoxyadenosine diffusion extracellular to periplasm (DAD_2tex)
   2-deoxyadenosine [extracellular space] <=> 2-deoxyadenosine [periplasm]

136. deoxyadenosine transport in via proton symport reversible, periplasmatic (DADNt2rpp)
   2-deoxyadenosine [periplasm] + H+ [periplasm] <=> 2-deoxyadenosine [cytosol] + H+ [cytosol]

137. deoxycholic acid diffusion extracellular to periplasm (DCHACtex)
   deoxycholic acid [extracellular space] <=> deoxycholic acid [periplasm]

138. Deoxycytidine diffusion extracellular to periplasm (DCYTtex)
   Deoxycytidine [extracellular space] <=> Deoxycytidine [periplasm]

139. deoxycytidine transport in via proton symport reversible, periplasmatic (DCYTt2rpp)
   Deoxycytidine [periplasm] + H+ [periplasm] <=> Deoxycytidine [cytosol] + H+ [cytosol]

140. Gemcitabine diffusion extracellular to periplasm (DFDCYTDtex)
   Gemcitabine [extracellular space] <=> Gemcitabine [periplasm]

141. Cytidine Deaminase (Gemcitabine), periplasmatic (DFDCYTDDepp)
   Gemcitabine + H2O + H+ => 2,2-Difluorodeoxyuridine + Ammonium  (periplasm)

142. 2,2-Difluorodeoxyuridine diffusion extracellular to periplasm (DFDURItex)
   2,2-Difluorodeoxyuridine [extracellular space] <=> 2,2-Difluorodeoxyuridine [periplasm]

143. glycochenodeoxycholate diffusion extracellular to periplasm (DGCHOLtex)
   glycochenodeoxycholate [extracellular space] <=> glycochenodeoxycholate [periplasm]

144. Deoxyguanosine diffusion extracellular to periplasm (DGSNtex)
   Deoxyguanosine [extracellular space] <=> Deoxyguanosine [periplasm]

145. deoxyguanosine transport in via proton symport, periplasmatic (DGSNt2pp)
   Deoxyguanosine [periplasm] + H+ [periplasm] => Deoxyguanosine [cytosol] + H+ [cytosol]

146. Deoxyinosine diffusion extracellular to periplasm (DINtex)
   Deoxyinosine [extracellular space] <=> Deoxyinosine [periplasm]

147. deoxyinosine transport in via proton symport, periplasmatic (DINSt2pp)
   Deoxyinosine [periplasm] + H+ [periplasm] => Deoxyinosine [cytosol] + H+ [cytosol]

148. Dimethyl sulfoxide diffusion extracellular to periplasm (DMSOtex)
   Dimethyl sulfoxide [extracellular space] <=> Dimethyl sulfoxide [periplasm]

149. Dimethyl sulfide diffusion extracellular to periplasm (DMStex)
   Dimethyl sulfide [extracellular space] <=> Dimethyl sulfide [periplasm]

150. 2-deoxy-D-ribose diffusion extracellular to periplasm (DRIBtex)
   2-deoxy-D-ribose [extracellular space] <=> 2-deoxy-D-ribose [periplasm]

151. Deoxyribose transport via ABC system, periplasmatic (DRIBabcpp)
   ATP [cytosol] + 2-deoxy-D-ribose [periplasm] + H2O [cytosol] => ADP [cytosol] + 2-deoxy-D-ribose [cytosol] + H+ [cytosol] + phosphate [cytosol]

152. Deoxyuridine diffusion extracellular to periplasm (DURItex)
   Deoxyuridine [extracellular space] <=> Deoxyuridine [periplasm]

153. deoxyuridine transport in via proton symport, periplasmatic (DURIt2pp)
   Deoxyuridine [periplasm] + H+ [periplasm] => Deoxyuridine [cytosol] + H+ [cytosol]

154. etha[c] diffusion extracellular to periplasm (ETHAtex)
   Ethanolamine [extracellular space] <=> Ethanolamine [periplasm]

155. Ethanolamine transport in via proton symport, periplasmatic (ETHAt2pp)
   Ethanolamine [periplasm] + H+ [periplasm] => Ethanolamine [cytosol] + H+ [cytosol]

156. ethanol diffusion extracellular to periplasm (ETOHtex)
   Ethanol [extracellular space] <=> Ethanol [periplasm]

157. ethanol reversible transport via proton symport, periplasmatic (ETOHt2rpp)
   Ethanol [periplasm] + H+ [periplasm] <=> Ethanol [cytosol] + H+ [cytosol]

158. 5-Fluorocytosine diffusion extracellular to periplasm (FCSNtex)
   5-Fluorocytosine [extracellular space] <=> 5-Fluorocytosine [periplasm]

159. 5-fluorocytosine transport via Faciliated Diffusion, periplasmatic (FCSNtpp)
   5-Fluorocytosine [periplasm] <=> 5-Fluorocytosine [cytosol]

160. Fe2+ diffusion extracellular to periplasm (FE2tex)
   Fe2+ [extracellular space] <=> Fe2+ [periplasm]

161. iron (II) transport via ABC system, periplasmatic (FE2abcpp)
   ATP [cytosol] + Fe2+ [periplasm] + H2O [cytosol] => ADP [cytosol] + Fe2+ [cytosol] + H+ [cytosol] + phosphate [cytosol]

162. Fe3+ diffusion extracellular to periplasm (FE3tex)
   Fe3+ [extracellular space] <=> Fe3+ [periplasm]

163. iron (III) transport via ABC system, periplasmatic (FE3abcpp), EC 3.6.3.30
   ATP [cytosol] + Fe3+ [periplasm] + H2O [cytosol] => ADP [cytosol] + Fe3+ [cytosol] + H+ [cytosol] + phosphate [cytosol]

164. Ferrichrome diffusion extracellular to periplasm (FECRMtex)
   Ferrichrome [extracellular space] <=> Ferrichrome [periplasm]

165. Ferrichrome transport via ABC module, periplasmatic (FECRMabcpp), EC 3.6.3.34
   ATP [cytosol] + Ferrichrome [periplasm] + H2O [cytosol] => ADP [cytosol] + Ferrichrome [cytosol] + H+ [cytosol] + phosphate [cytosol]

166. Formate diffusion extracellular to periplasm (FORtex)
   Formate [extracellular space] <=> Formate [periplasm]

167. formate transport in via proton symport, periplasmatic (FORt2rpp)
   Formate [periplasm] + H+ [periplasm] <=> Formate [cytosol] + H+ [cytosol]

168. D-Fructose diffusion extracellular to periplasm (FRUtex)
   D-Fructose [extracellular space] <=> D-Fructose [periplasm]

169. D-fructose transport via PEP:Pyr PTS, periplasmatic (FRUptspp)
   D-Fructose [periplasm] + Phosphoenolpyruvate [cytosol] => D-Fructose 1-phosphate [cytosol] + Pyruvate [cytosol]

170. L-Fucose 1-phosphate diffusion extracellular to periplasm (FUC1P_Ltex)
   L-Fucose 1-phosphate [extracellular space] <=> L-Fucose 1-phosphate [periplasm]

171. Fucose 1-phosphate transport via phosphate antiport, periplasmatic (F1PPtpp)
   L-Fucose 1-phosphate [periplasm] + 2 phosphate [cytosol] <=> L-Fucose 1-phosphate [cytosol] + 2 phosphate [periplasm]

172. L-fucose diffusion extracellular to periplasm (FUC_Ltex)
   L-fucose [extracellular space] <=> L-fucose [periplasm]

173. L-fucose transport via proton symport (2 per proton), periplasmatic (FUCt2_1pp)
   2 L-fucose [periplasm] + H+ [periplasm] <=> 2 L-fucose [cytosol] + H+ [cytosol]

174. Fumarate diffusion extracellular to periplasm (FUMtex)
   Fumarate [extracellular space] <=> Fumarate [periplasm]

175. Fumarate transport via proton symport (2 H), periplasmatic (FUMt2_2pp)
   Fumarate [periplasm] + 2 H+ [periplasm] => Fumarate [cytosol] + 2 H+ [cytosol]

176. fumarate reversible transport via symport, periplasmatic (FUMt2rpp)
   Fumarate [periplasm] + H+ [periplasm] <=> Fumarate [cytosol] + H+ [cytosol]

177. D-Glucose 6-phosphate diffusion extracellular to periplasm (G6Ptex)
   D-Glucose 6-phosphate [extracellular space] <=> D-Glucose 6-phosphate [periplasm]

178. Glucose-6-phosphate transport via phosphate antiport, periplasmatic (G6Pt6_2pp)
   D-Glucose 6-phosphate [periplasm] + 2 phosphate [cytosol] => D-Glucose 6-phosphate [cytosol] + 2 phosphate [periplasm]

179. D-Galactonate diffusion extracellular to periplasm (GALCTN_Dtex)
   D-Galactonate [extracellular space] <=> D-Galactonate [periplasm]

180. D-galactonate transport via proton symport, reversible, periplasmatic (GALCTNt2rpp)
   D-Galactonate [periplasm] + H+ [periplasm] <=> D-Galactonate [cytosol] + H+ [cytosol]

181. D-Galactarate diffusion extracellular to periplasm (GALCT_Dtex)
   D-Galactarate [extracellular space] <=> D-Galactarate [periplasm]

182. galactarate transport in via proton symport, periplasmatic (GALACtpp)
   D-Galactarate [periplasm] + H+ [periplasm] <=> D-Galactarate [cytosol] + H+ [cytosol]

183. galactitol diffusion extracellular to periplasm (GALTtex)
   galactitol [extracellular space] <=> galactitol [periplasm]

184. Galactitol transport via PEP:Pyr PTS, periplasmatic (GALTptspp)
   galactitol [periplasm] + Phosphoenolpyruvate [cytosol] => Galactitol 1-phosphate [cytosol] + Pyruvate [cytosol]

185. galacturonate transport in via proton symport, periplasmatic (GALURt2rpp)
   D-Galacturonate [cytosol] + H+ [cytosol] <=> D-Galacturonate [periplasm] + H+ [periplasm]

186. D-Galacturonate diffusion extracellular to periplasm (GALURtex)
   D-Galacturonate [extracellular space] <=> D-Galacturonate [periplasm]

187. D-Galactose diffusion extracellular to periplasm (GALtex)
   D-Galactose [extracellular space] <=> D-Galactose [periplasm]

188. D-galactose transport via ABC system, periplasmatic (GALabcpp), EC 3.6.3.17
   ATP [cytosol] + D-Galactose [periplasm] + H2O [cytosol] => ADP [cytosol] + D-Galactose [cytosol] + H+ [cytosol] + phosphate [cytosol]

189. D-Galactose Transport via Proton Symport, periplasmatic (GALt2_2pp)
   D-Galactose [periplasm] + 2 H+ [periplasm] <=> D-Galactose [cytosol] + 2 H+ [cytosol]

190. D-Glucosamine diffusion extracellular to periplasm (GAMtex)
   D-Glucosamine [extracellular space] <=> D-Glucosamine [periplasm]

191. D-glucosamine transport via PEP:Pyr PTS, periplasmatic (GAMptspp)
   D-Glucosamine [periplasm] + Phosphoenolpyruvate [cytosol] => D-Glucosamine 6-phosphate [cytosol] + Pyruvate [cytosol]

192. glucosamine transport (proton symport), periplasmatic (GAMt2rpp)
   D-Glucosamine [periplasm] + H+ [periplasm] <=> D-Glucosamine [cytosol] + H+ [cytosol]

193. gamma-butyrobetaine transport, periplasmatic (GBBTNtpp)
   gamma-butyrobetaine [cytosol] => gamma-butyrobetaine [periplasm]

194. glycolaldehyde diffusion extracellular to periplasm (GCALDtex)
   glycolaldehyde [extracellular space] <=> glycolaldehyde [periplasm]

195. Glycoaldehydye reversible transport, periplasmatic (GCALDtpp)
   glycolaldehyde [periplasm] <=> glycolaldehyde [cytosol]

196. Glycocholate diffusion extracellular to periplasm (GCHOLAtex)
   glycocholate [extracellular space] <=> glycocholate [periplasm]

197. D-gluconate diffusion extracellular to periplasm (GLCNtex)
   D-gluconate [extracellular space] <=> D-gluconate [periplasm]

198. D-gluconate transport via proton symport, reversible, periplasmatic (GLCNt2rpp)
   D-gluconate [periplasm] + H+ [periplasm] <=> D-gluconate [cytosol] + H+ [cytosol]

199. D-glucarate(2-) diffusion extracellular to periplasm (GLCRtex)
   D-glucarate(2-) [extracellular space] <=> D-glucarate(2-) [periplasm]

200. glucarate transport in via proton symport, periplasmatic (GLCRt2pp)
   D-glucarate(2-) [periplasm] + H+ [periplasm] <=> D-glucarate(2-) [cytosol] + H+ [cytosol]

201. D-glucuronate diffusion extracellular to periplasm (GLCURtex)
   D-glucuronate [extracellular space] <=> D-glucuronate [periplasm]

202. glucuronate transport in via proton symport, periplasmatic (GLCURt2rpp)
   D-glucuronate [periplasm] + H+ [periplasm] <=> D-glucuronate [cytosol] + H+ [cytosol]

203. D-glucose diffusion extracellular to periplasm (GLC_Dtex)
   D-glucose [extracellular space] <=> D-glucose [periplasm]

204. D-glucose transport via ABC system, periplasmatic (GLCabcpp), EC 3.6.3.17
   ATP [cytosol] + D-glucose [periplasm] + H2O [cytosol] => ADP [cytosol] + D-glucose [cytosol] + H+ [cytosol] + phosphate [cytosol]

205. D-glucose transport via PEP:Pyr PTS, periplasmatic (GLCptspp)
   D-glucose [periplasm] + Phosphoenolpyruvate [cytosol] => D-Glucose 6-phosphate [cytosol] + Pyruvate [cytosol]

206. D-glucose transport in via proton symport, periplasmatic (GLCt2pp)
   D-glucose [periplasm] + H+ [periplasm] => D-glucose [cytosol] + H+ [cytosol]

207. L-glutamine diffusion extracellular to periplasm (GLN_Ltex)
   L-glutamine [extracellular space] <=> L-glutamine [periplasm]

208. L-glutamine transport via ABC system, periplasmatic (GLNabcpp), EC 3.6.3.21
   ATP [cytosol] + L-glutamine [periplasm] + H2O [cytosol] => ADP [cytosol] + L-glutamine [cytosol] + H+ [cytosol] + phosphate [cytosol]

209. L-glutamate diffusion extracellular to periplasm (GLU_Ltex)
   L-glutamate [extracellular space] <=> L-glutamate [periplasm]

210. L-glutamate transport via ABC system, periplasmatic (GLUabcpp), EC 3.6.3.21
   ATP [cytosol] + L-glutamate [periplasm] + H2O [cytosol] => ADP [cytosol] + L-glutamate [cytosol] + H+ [cytosol] + phosphate [cytosol]

211. L-glutamate transport via proton symport, reversible, periplasmatic (GLUt2rpp)
   L-glutamate [periplasm] + H+ [periplasm] <=> L-glutamate [cytosol] + H+ [cytosol]

212. Major Facilitator (Mfs) Tcdb:2.A.18.6.3, periplasmatic (r1144pp)
   L-glutamate [periplasm] + Sodium [periplasm] => L-glutamate [cytosol] + Sodium [cytosol]

213. Glycyl-L-asparagine diffusion extracellular to periplasm (GLYASNtex)
   Glycyl-L-asparagine [extracellular space] <=> Glycyl-L-asparagine [periplasm]

214. Glycyl-L-asparagine transport via ABC system, periplasmatic (GLYASNabcpp)
   ATP [cytosol] + Glycyl-L-asparagine [periplasm] + H2O [cytosol] => ADP [cytosol] + Glycyl-L-asparagine [cytosol] + H+ [cytosol] + phosphate [cytosol]

215. Glycyl-L-aspartate diffusion extracellular to periplasm (GLYASPtex)
   Glycyl-L-aspartate [extracellular space] <=> Glycyl-L-aspartate [periplasm]

216. Glycyl-L-aspartate transport via ABC system, periplasmatic (GLYASPabcpp)
   ATP [cytosol] + Glycyl-L-aspartate [periplasm] + H2O [cytosol] => ADP [cytosol] + Glycyl-L-aspartate [cytosol] + H+ [cytosol] + phosphate [cytosol]

217. glycine betaine diffusion extracellular to periplasm (GLYBtex)
   glycine betaine [extracellular space] <=> glycine betaine [periplasm]

218. Glycine betaine transport via ABC system, periplasmatic (GLYBabcpp)
   ATP [cytosol] + glycine betaine [periplasm] + H2O [cytosol] => ADP [cytosol] + glycine betaine [cytosol] + H+ [cytosol] + phosphate [cytosol]